A KEGG organism pathway
Organism: Shewanella alkalitolerans (Prokaryotes > Bacteria > other Gammaproteobacteria > Shewanella) (part 6 of 8)
The steps and any description are KEGG's general ones. This genome's genes are matched to them by orthology.

Further reactions
  sn-Glycerol 3-phosphate <=> 1-Acyl-sn-glycerol 3-phosphate. sn-Glycerol 3-phosphate + Acyl-CoA <=> 1-Acyl-sn-glycerol 3-phosphate + CoA (R00851, EC 2.3.1.15). Catalysed by glycerol-3-phosphate O-acyltransferase: plsB (K0J45_18115).
  1-Acyl-sn-glycerol 3-phosphate <=> Phosphatidate. Phosphatidate + CoA <=> 1-Acyl-sn-glycerol 3-phosphate + Acyl-CoA (R02241, EC 2.3.1.51). Catalysed by 1-acyl-sn-glycerol-3-phosphate acyltransferase: K0J45_02310.
  (S)-1-Pyrroline-5-carboxylate <=> L-Proline. L-Proline + NAD+ <=> (S)-1-Pyrroline-5-carboxylate + NADH + H+ (R01248, EC 1.5.1.2). Catalysed by pyrroline-5-carboxylate reductase: proC.
  3-(Methylthio)propanoyl-CoA <=> 3-(Methylthio)acryloyl-CoA. 3-(Methylthio)propanoyl-CoA + Acceptor <=> 3-(Methylthio)acryloyl-CoA + Reduced acceptor (R11130, EC 1.3.99.41). Catalysed by 3-(methylsulfanyl)propanoyl-CoA dehydrogenase: K0J45_10020, K0J45_11080.
  Prephenate <=> 3-(4-Hydroxyphenyl)pyruvate. Prephenate + NAD+ <=> 3-(4-Hydroxyphenyl)pyruvate + CO2 + NADH + H+ (R01728, EC 1.3.1.12). Catalysed by chorismate mutase / prephenate dehydrogenase: tyrA.
  Prephenate <=> L-Arogenate. Oxaloacetate + L-Arogenate <=> L-Aspartate + Prephenate (R01731, EC 2.6.1.57). Catalysed by aromatic-amino-acid transaminase: K0J45_10185.
  alpha-D-Glucose 6-phosphate <=> D-Glucose 1-phosphate. D-Glucose 1-phosphate <=> alpha-D-Glucose 6-phosphate (R00959, EC 5.4.2.2). Catalysed by phosphoglucomutase: pgm.
  L-Arogenate <=> L-Phenylalanine. L-Arogenate <=> L-Phenylalanine + H2O + CO2 (R00691, EC 4.2.1.51). Catalysed by chorismate mutase / prephenate dehydratase: K0J45_05355.
  L-Ornithine <=> Putrescine. L-Ornithine <=> Putrescine + CO2 (R00670, EC 4.1.1.17). Catalysed by ornithine decarboxylase: K0J45_17370.
  Nitrite <=> Ammonia. Ammonia + 2 H2O + 6 Ferricytochrome c <=> Nitrite + 6 Ferrocytochrome c + 6 H+ (R05712, EC 1.7.2.2). Catalysed by nitrite reductase (cytochrome c-552): K0J45_02575, nrfA (K0J45_04305).
  Thiosulfate <=> Tetrathionate. 2 Thiosulfate + 2 Ferricytochrome c <=> Tetrathionate + 2 Ferrocytochrome c (R00029, EC 1.8.2.2). Catalysed by thiosulfate dehydrogenase: K0J45_02670.
  Hexadecanoic acid <=> Palmitoyl-CoA. ATP + Hexadecanoic acid + CoA <=> AMP + Palmitoyl-CoA + Diphosphate (R01280, EC 6.2.1.3). Catalysed by long-chain-fatty-acid---CoA ligase: fadD (K0J45_11200), K0J45_13420, K0J45_14705, K0J45_15840, K0J45_19345.
  D-Ribose 5-phosphate <=> 5-Phospho-alpha-D-ribose 1-diphosphate. ATP + D-Ribose 5-phosphate <=> AMP + 5-Phospho-alpha-D-ribose 1-diphosphate (R01049, EC 2.7.6.1). Catalysed by ribose-phosphate pyrophosphokinase: K0J45_14955.
  2-Oxoadipate <=> Glutaryl-CoA. 2-Oxoadipate + CoA + NAD+ <=> Glutaryl-CoA + CO2 + NADH + H+ (R01933, EC 1.2.1.-). Catalysed by dihydrolipoyl dehydrogenase: lpdA; 2-oxoglutarate dehydrogenase E2 component (dihydrolipoamide succinyltransferase): odhB.
  Malonyl-[acyl-carrier protein] + Hexadecanoyl-[acp] <=> 3-Oxostearoyl-[acp]. Hexadecanoyl-[acp] + Malonyl-[acyl-carrier protein] <=> 3-Oxostearoyl-[acp] + Acyl-carrier protein + CO2 (R07762, EC 2.3.1.179, 2.3.1.41). Catalysed by 3-oxoacyl-[acyl-carrier-protein] synthase I: fabB, K0J45_18075; 3-oxoacyl-[acyl-carrier-protein] synthase II: fabF, K0J45_18090.
  3-Oxostearoyl-[acp] <=> (3R)-3-Hydroxyoctadecanoyl-[acyl-carrier protein]. 3-Oxostearoyl-[acp] + NADPH + H+ <=> (3R)-3-Hydroxyoctadecanoyl-[acyl-carrier protein] + NADP+ (R07763, EC 1.1.1.100). Catalysed by 3-oxoacyl-[acyl-carrier protein] reductase: fabG, K0J45_08495, K0J45_18085.
  (3R)-3-Hydroxyoctadecanoyl-[acyl-carrier protein] <=> (2E)-Octadecenoyl-[acp]. (3R)-3-Hydroxyoctadecanoyl-[acyl-carrier protein] <=> (2E)-Octadecenoyl-[acp] + H2O (R07764, EC 2.3.1.-, 4.2.1.-). Catalysed by 3-hydroxyacyl-[acyl-carrier-protein] dehydratase: fabZ.
  Retinol <=> Retinal. Retinol + NAD+ <=> Retinal + NADH + H+ (R02124, EC 1.1.1.1). Catalysed by S-(hydroxymethyl)glutathione dehydrogenase / alcohol dehydrogenase: K0J45_07825.
  CoA <=> Acyl-carrier protein. CoA + Apo-[acyl-carrier protein] <=> Adenosine 3',5'-bisphosphate + Acyl-carrier protein (R01625, EC 2.7.8.7, 2.7.8.-). Catalysed by holo-[acyl-carrier protein] synthase: acpS (K0J45_05285); 4'-phosphopantetheinyl transferase: K0J45_13650.
  Acyl-carrier protein <=> Pantetheine 4'-phosphate. Acyl-carrier protein + H2O <=> Pantetheine 4'-phosphate + Apo-[acyl-carrier protein] (R01623, EC 3.1.4.14). Catalysed by acyl carrier protein phosphodiesterase: K0J45_11935.
  Pantetheine 4'-phosphate <=> Dephospho-CoA. Dephospho-CoA + H2O <=> Pantetheine 4'-phosphate + AMP (R03036, EC 3.6.1.9). Catalysed by nucleoside triphosphate diphosphatase: mazG (K0J45_06010).
  Acetoacetyl-CoA <=> Acetoacetate. Succinyl-CoA + Acetoacetate <=> Succinate + Acetoacetyl-CoA (R00410, EC 2.8.3.5). Catalysed by 3-oxoacid CoA-transferase subunit A: K0J45_13250; 3-oxoacid CoA-transferase subunit B: K0J45_13255.
  (S)-3-Hydroxybutanoyl-CoA <=> (R)-3-Hydroxybutanoyl-CoA (R03276, EC 5.1.2.3). Catalysed by 3-hydroxyacyl-CoA dehydrogenase / enoyl-CoA hydratase / 3-hydroxybutyryl-CoA epimerase: fadJ; 3-hydroxyacyl-CoA dehydrogenase / enoyl-CoA hydratase / 3-hydroxybutyryl-CoA epimerase / enoyl-CoA isomerase: fadB.
  Crotonoyl-CoA <=> Butanoyl-CoA. Butanoyl-CoA + NAD+ <=> Crotonoyl-CoA + NADH + H+ (R01171, EC 1.3.1.44). Catalysed by enoyl-[acyl-carrier protein] reductase / trans-2-enoyl-CoA reductase (NAD+): K0J45_12870.
  3-Oxopropanoate <=> beta-Alanine. L-Alanine + 3-Oxopropanoate <=> Pyruvate + beta-Alanine (R00907, EC 2.6.1.18). Catalysed by beta-alanine--pyruvate transaminase: K0J45_04895.
  3-Oxopropanoate <=> beta-Alanine. beta-Alanine + 2-Oxoglutarate <=> 3-Oxopropanoate + L-Glutamate (R00908, EC 2.6.1.19). Catalysed by 4-aminobutyrate aminotransferase / (S)-3-amino-2-methylpropionate transaminase / 5-aminovalerate transaminase: gabT.
  Propanoyl-CoA <=> Propanoyl phosphate. Propanoyl-CoA + Orthophosphate <=> Propanoyl phosphate + CoA (R00921, EC 2.3.1.8). Catalysed by phosphate acetyltransferase: pta.
  Propanoyl-CoA <=> 2-Methylacetoacetyl-CoA. Propanoyl-CoA + Acetyl-CoA <=> CoA + 2-Methylacetoacetyl-CoA (R00927, EC 2.3.1.16). Catalysed by acetyl-CoA acyltransferase: fadA, fadI, K0J45_14665.
  Propanoyl-CoA <=> Enzyme N6-(S-propyldihydrolipoyl)lysine. Propanoyl-CoA + Enzyme N6-(dihydrolipoyl)lysine <=> CoA + Enzyme N6-(S-propyldihydrolipoyl)lysine (R10998, EC 2.3.1.168). Catalysed by 2-oxoisovalerate dehydrogenase E2 component (dihydrolipoyl transacylase): K0J45_09845.
  2,5-Dichloro-4-oxohex-2-enedioate <=> 2,5-Dichloro-carboxymethylenebut-2-en-4-olide. 2,5-Dichloro-carboxymethylenebut-2-en-4-olide + H2O <=> 2,5-Dichloro-4-oxohex-2-enedioate (R06835, EC 3.1.1.45). Catalysed by carboxymethylenebutenolidase: K0J45_04025.
  Succinate <=> Fumarate. Succinate + 2 Ferricytochrome c <=> Fumarate + 2 Ferrocytochrome c (R13137, EC 1.3.2.4). Catalysed by fumarate reductase (cytochrome): K0J45_15960.
  L-Glutamate <=> L-Glutamine. L-Glutamine + H2O <=> L-Glutamate + Ammonia (R00256, EC 3.5.1.2, 6.3.5.5). Catalysed by glutaminase: glsB (K0J45_05640); carbamoyl-phosphate synthase large subunit: carB; carbamoyl-phosphate synthase small subunit: carA.
  L-Glutamate <=> D-Glutamate (R00260, EC 5.1.1.3). Catalysed by glutamate racemase: murI (K0J45_00695).
  2-Oxoglutarate <=> L-Glutamate. 2 L-Glutamate + NADP+ <=> L-Glutamine + 2-Oxoglutarate + NADPH + H+ (R00114, EC 1.4.1.13). Catalysed by glutamate synthase (NADPH) large chain: gltB; glutamate synthase (NADPH) small chain: K0J45_05150.
  L-Glutamate <=> (S)-1-Pyrroline-5-carboxylate. (S)-1-Pyrroline-5-carboxylate + NAD+ + 2 H2O <=> L-Glutamate + NADH + H+ (R00707, EC 1.2.1.88). Catalysed by RHH-type transcriptional regulator, proline utilization regulon repressor / proline dehydrogenase / delta 1-pyrroline-5-carboxylate dehydrogenase: putA.
  2-Oxoglutarate <=> L-Glutamate. L-Glutamate + NAD+ + H2O <=> 2-Oxoglutarate + Ammonia + NADH + H+ (R00243, EC 1.4.1.2). Catalysed by glutamate dehydrogenase: K0J45_09130.
  (4R)-4-Hydroxy-2-oxoglutarate <=> L-erythro-4-Hydroxyglutamate. L-erythro-4-Hydroxyglutamate + 2-Oxoglutarate <=> (4R)-4-Hydroxy-2-oxoglutarate + L-Glutamate (R05052, EC 2.6.1.1). Catalysed by aspartate aminotransferase: K0J45_09970.
  L-erythro-4-Hydroxyglutamate <=> L-1-Pyrroline-3-hydroxy-5-carboxylate. L-1-Pyrroline-3-hydroxy-5-carboxylate + NAD+ + 2 H2O <=> L-erythro-4-Hydroxyglutamate + NADH + H+ (R04444, EC 1.2.1.88). Catalysed by RHH-type transcriptional regulator, proline utilization regulon repressor / proline dehydrogenase / delta 1-pyrroline-5-carboxylate dehydrogenase: putA.
  L-erythro-4-Hydroxyglutamate <=> L-1-Pyrroline-3-hydroxy-5-carboxylate. L-1-Pyrroline-3-hydroxy-5-carboxylate + NADP+ + 2 H2O <=> L-erythro-4-Hydroxyglutamate + NADPH + H+ (R04445, EC 1.2.1.88). Catalysed by RHH-type transcriptional regulator, proline utilization regulon repressor / proline dehydrogenase / delta 1-pyrroline-5-carboxylate dehydrogenase: putA.
  L-erythro-4-Hydroxyglutamate <=> L-4-Hydroxyglutamate semialdehyde. L-erythro-4-Hydroxyglutamate + NADH + H+ <=> L-4-Hydroxyglutamate semialdehyde + NAD+ + H2O (R05051, EC 1.2.1.88). Catalysed by RHH-type transcriptional regulator, proline utilization regulon repressor / proline dehydrogenase / delta 1-pyrroline-5-carboxylate dehydrogenase: putA.
  L-Serine + Glyoxylate <=> Glycine + Hydroxypyruvate. L-Serine + Pyruvate <=> Hydroxypyruvate + L-Alanine (R00585, EC 2.6.1.51). Catalysed by alanine-glyoxylate transaminase / serine-glyoxylate transaminase / serine-pyruvate transaminase: K0J45_01505.
  Glycine <=> L-2-Amino-3-oxobutanoic acid. Acetyl-CoA + Glycine <=> CoA + L-2-Amino-3-oxobutanoic acid (R00371, EC 2.3.1.29). Catalysed by glycine C-acetyltransferase: K0J45_19005.
  Glycine <=> L-Threonine. L-Threonine <=> Glycine + Acetaldehyde (R00751, EC 4.1.2.48). Catalysed by threonine aldolase: ltaE (K0J45_05790).
  L-Threonine <=> L-2-Amino-3-oxobutanoic acid. L-Threonine + NAD+ <=> L-2-Amino-3-oxobutanoic acid + NADH + H+ (R01465, EC 1.1.1.103). Catalysed by threonine 3-dehydrogenase: tdh (K0J45_19010).
  Ammonia <=> Hydroxylamine. Ammonia + NAD+ + H2O <=> Hydroxylamine + NADH + H+ (R00143, EC 1.7.99.1). Catalysed by hydroxylamine reductase: hcp (K0J45_05340).
  Acetate <=> Acetyl adenylate. ATP + Acetate <=> Diphosphate + Acetyl adenylate (R00316, EC 6.2.1.1). Catalysed by acetyl-CoA synthetase: acs.
  Acetyl adenylate <=> Acetyl-CoA. Acetyl adenylate + CoA <=> AMP + Acetyl-CoA (R00236, EC 6.2.1.1). Catalysed by acetyl-CoA synthetase: acs.
  Acetaldehyde <=> Acetate. Acetaldehyde + NADP+ + H2O <=> Acetate + NADPH + H+ (R00711, EC 1.2.1.-). Catalysed by aldehyde dehydrogenase: K0J45_18340.
  Acetyl phosphate <=> Acetate. Acetyl phosphate + H2O <=> Acetate + Orthophosphate (R00317, EC 3.6.1.7). Catalysed by acylphosphatase: K0J45_08270.
  Pyruvate <=> Acetyl-CoA. Pyruvate + CoA + NAD+ <=> Acetyl-CoA + CO2 + NADH + H+ (R00209, EC 1.2.1.104). Catalysed by pyruvate dehydrogenase E1 component: aceE (K0J45_17565); dihydrolipoyl dehydrogenase: lpdA; pyruvate dehydrogenase E2 component (dihydrolipoyllysine-residue acetyltransferase): aceF (K0J45_17560).
  Pyruvate <=> Acetyl-CoA. Acetyl-CoA + Formate <=> CoA + Pyruvate (R00212, EC 2.3.1.54). Catalysed by formate C-acetyltransferase: pflB (K0J45_12305).
  Pyruvate <=> (R)-Lactate. (R)-Lactate + Acceptor <=> Pyruvate + Reduced acceptor (R00297, EC 1.1.99.6). Catalysed by D-lactate dehydrogenase: K0J45_16110.
  Pyruvate <=> (R)-Lactate. (R)-Lactate + NAD+ <=> Pyruvate + NADH + H+ (R00704, EC 1.1.1.28). Catalysed by D-lactate dehydrogenase: K0J45_04020.
  Pyruvate <=> L-Cysteine. L-Cysteine + H2O <=> Hydrogen sulfide + Pyruvate + Ammonia (R00782, EC 4.4.1.13, 4.4.1.28). Catalysed by cysteine-S-conjugate beta-lyase: K0J45_09030; L-cysteine desulfidase: K0J45_10525.
  L-Cystine <=> Thiocysteine. L-Cystine + H2O <=> Pyruvate + Ammonia + Thiocysteine (R02408, EC 4.4.1.13). Catalysed by cysteine-S-conjugate beta-lyase: K0J45_09030.
  L-Cysteate <=> 3-Sulfopyruvate. L-Cysteate + 2-Oxoglutarate <=> 3-Sulfopyruvate + L-Glutamate (R02433, EC 2.6.1.1). Catalysed by aspartate aminotransferase: K0J45_09970.
  D-Alanine <=> D-Alanyl-D-alanine. ATP + 2 D-Alanine <=> ADP + Orthophosphate + D-Alanyl-D-alanine (R01150, EC 6.3.2.4). Catalysed by D-alanine-D-alanine ligase: K0J45_10925.
  Pyruvate <=> Mercaptopyruvate. Mercaptopyruvate + Thioredoxin <=> Hydrogen sulfide + Pyruvate + Thioredoxin disulfide (R03105, EC 2.8.1.2). Catalysed by thiosulfate/3-mercaptopyruvate sulfurtransferase: K0J45_04905.
  3-Sulfinylpyruvate <=> 3-Sulfino-L-alanine. 3-Sulfino-L-alanine + 2-Oxoglutarate <=> 3-Sulfinylpyruvate + L-Glutamate (R02619, EC 2.6.1.1). Catalysed by aspartate aminotransferase: K0J45_09970.
  L-Cysteine + [Enzyme]-cysteine <=> [Enzyme]-S-sulfanylcysteine. [Enzyme]-cysteine + L-Cysteine <=> [Enzyme]-S-sulfanylcysteine + L-Alanine (R07460, EC 2.8.1.7). Catalysed by cysteine desulfurase: K0J45_11820, K0J45_17175.
  Taurine <=> Sulfoacetaldehyde. Taurine + H2O + 2 Ferricytochrome c <=> Sulfoacetaldehyde + Ammonia + 2 Ferrocytochrome c + 2 H+ (R01685, EC 1.4.2.-). Catalysed by taurine dehydrogenase large subunit: K0J45_10230.
  Mercaptopyruvate <=> L-Cysteine. L-Cysteine + 2-Oxoglutarate <=> Mercaptopyruvate + Glutamate (R00896, EC 2.6.1.1). Catalysed by aspartate aminotransferase: K0J45_09970.
  Methylglyoxal <=> Hydroxyacetone. Methylglyoxal + NADPH + H+ <=> Hydroxyacetone + NADP+ (R02528, EC 1.1.1.-). Catalysed by NADP-dependent alcohol dehydrogenase: K0J45_00345.
  Phosphoenolpyruvate <=> Pyruvate. Nucleoside triphosphate + Pyruvate <=> NDP + Phosphoenolpyruvate (R02320, EC 2.7.1.40). Catalysed by pyruvate kinase: pyk.
  Oxaloacetate <=> L-Aspartate. L-Aspartate + H2O + Oxygen <=> Oxaloacetate + Ammonia + Hydrogen peroxide (R00357, EC 1.4.3.16). Catalysed by L-aspartate oxidase: nadB.
  Oxaloacetate <=> Pyruvate. Oxaloacetate + 2 Sodium cation <=> Pyruvate + CO2 + 2 Sodium cation (R12212, EC 7.2.4.2). Catalysed by oxaloacetate decarboxylase (Na+ extruding) subunit alpha: oadA (K0J45_06125); oxaloacetate decarboxylase (Na+ extruding) subunit gamma: K0J45_06120; carboxybiotin decarboxylase: K0J45_06130.
  Glyoxylate <=> Glycolate. Glycolate + NAD+ <=> Glyoxylate + NADH + H+ (R00717, EC 1.1.1.29). Catalysed by glycerate dehydrogenase: K0J45_04515.
  2-Oxoglutarate <=> Succinyl-CoA. 2-Oxoglutarate + CoA + NAD+ <=> Succinyl-CoA + CO2 + NADH + H+ (R08549, EC 1.2.1.105). Catalysed by 2-oxoglutarate dehydrogenase E1 component: sucA; dihydrolipoyl dehydrogenase: lpdA; 2-oxoglutarate dehydrogenase E2 component (dihydrolipoamide succinyltransferase): odhB.
  D-Glutamate <=> D-Glutamine. D-Glutamine + H2O <=> D-Glutamate + Ammonia (R01579, EC 3.5.1.2). Catalysed by glutaminase: glsB.
  2-Methylpropanoyl-CoA <=> 2-Methylprop-2-enoyl-CoA. 2-Methylpropanoyl-CoA + Acceptor <=> 2-Methylprop-2-enoyl-CoA + Reduced acceptor (R02661, EC 1.3.8.7). Catalysed by acyl-CoA dehydrogenase: K0J45_14675.
  2-Methylprop-2-enoyl-CoA <=> (S)-3-Hydroxyisobutyryl-CoA. 2-Methylprop-2-enoyl-CoA + H2O <=> (S)-3-Hydroxyisobutyryl-CoA (R04224, EC 4.2.1.17). Catalysed by 3-hydroxyacyl-CoA dehydrogenase / enoyl-CoA hydratase / 3-hydroxybutyryl-CoA epimerase: fadJ; 3-hydroxyacyl-CoA dehydrogenase / enoyl-CoA hydratase / 3-hydroxybutyryl-CoA epimerase / enoyl-CoA isomerase: fadB.
  (S)-3-Hydroxyisobutyrate <=> (S)-Methylmalonate semialdehyde. (S)-3-Hydroxyisobutyrate + NAD+ <=> (S)-Methylmalonate semialdehyde + NADH + H+ (R05066, EC 1.1.1.31). Catalysed by 3-hydroxyisobutyrate dehydrogenase: mmsB (K0J45_08490).
  (S)-Methylmalonate semialdehyde <=> Propanoyl-CoA. (S)-Methylmalonate semialdehyde + CoA + NAD+ <=> Propanoyl-CoA + CO2 + NADH + H+ (R00935, EC 1.2.1.27). Catalysed by malonate-semialdehyde dehydrogenase (acetylating) / methylmalonate-semialdehyde dehydrogenase: K0J45_04890, K0J45_08470.
  (S)-Methylmalonate semialdehyde <=> L-3-Aminoisobutanoate. L-Alanine + (S)-Methylmalonate semialdehyde <=> Pyruvate + L-3-Aminoisobutanoate (R04187, EC 2.6.1.18). Catalysed by beta-alanine--pyruvate transaminase: K0J45_04895.
  (S)-Methylmalonate semialdehyde <=> L-3-Aminoisobutanoate. L-3-Aminoisobutanoate + 2-Oxoglutarate <=> (S)-Methylmalonate semialdehyde + L-Glutamate (R04188, EC 2.6.1.22). Catalysed by 4-aminobutyrate aminotransferase / (S)-3-amino-2-methylpropionate transaminase / 5-aminovalerate transaminase: gabT.
  2-Methylpropanoyl-CoA <=> [Dihydrolipoyllysine-residue (2-methylpropanoyl)transferase] S-(2-methylpropanoyl)dihydrolipoyllysine. 2-Methylpropanoyl-CoA + Enzyme N6-(dihydrolipoyl)lysine <=> CoA + [Dihydrolipoyllysine-residue (2-methylpropanoyl)transferase] S-(2-methylpropanoyl)dihydrolipoyllysine (R02662, EC 2.3.1.168). Catalysed by 2-oxoisovalerate dehydrogenase E2 component (dihydrolipoyl transacylase): K0J45_09845.
  (9Z,12Z,15Z)-Octadecatrienoic acid <=> Phosphatidylcholine. Phosphatidylcholine + H2O <=> 1-Acyl-sn-glycero-3-phosphocholine + (9Z,12Z,15Z)-Octadecatrienoic acid (R07859, EC 3.1.1.4). Catalysed by phospholipase A1/A2: K0J45_03425.
  (9Z,12Z,15Z)-Octadecatrienoic acid <=> Phosphatidylcholine. Phosphatidylcholine + H2O <=> 2-Acyl-sn-glycero-3-phosphocholine + (9Z,12Z,15Z)-Octadecatrienoic acid (R07860, EC 3.1.1.32). Catalysed by phospholipase A1/A2: K0J45_03425.
  Phenylpyruvate <=> 2-Hydroxyphenylacetate. Phenylpyruvate + Oxygen <=> 2-Hydroxyphenylacetate + CO2 (R01372, EC 1.13.11.27). Catalysed by 4-hydroxyphenylpyruvate dioxygenase: hppD.
  L-Phenylalanine <=> N-Acetyl-L-phenylalanine. Acetyl-CoA + L-Phenylalanine <=> CoA + N-Acetyl-L-phenylalanine (R00693, EC 2.3.1.53). Catalysed by L-phenylalanine/L-methionine N-acetyltransferase: K0J45_04595.
  L-Phenylalanine <=> 2-Phenylacetamide. L-Phenylalanine + Oxygen <=> 2-Phenylacetamide + CO2 (R00698, EC 1.11.1.21). Catalysed by catalase-peroxidase: katG (K0J45_03615).
  L-Phenylalanine <=> L-Tyrosine. Tetrahydrobiopterin + L-Phenylalanine + Oxygen <=> Dihydrobiopterin + L-Tyrosine + H2O (R01795, EC 1.14.16.1). Catalysed by phenylalanine-4-hydroxylase: phhA (K0J45_07160).
  4-Coumaryl alcohol <=> p-Hydroxyphenyl lignin (R04007, EC 1.11.1.21). Catalysed by catalase-peroxidase: katG.
  Coniferyl alcohol <=> Guaiacyl lignin (R02596, EC 1.11.1.21). Catalysed by catalase-peroxidase: katG.
  Sinapyl alcohol <=> Syringyl lignin (R03919, EC 1.11.1.21). Catalysed by catalase-peroxidase: katG.
  Itaconate <=> Itaconyl-CoA. ATP + Itaconate + CoA <=> ADP + Orthophosphate + Itaconyl-CoA (R02404, EC 6.2.1.5). Catalysed by succinyl-CoA synthetase alpha subunit: sucD; succinyl-CoA synthetase beta subunit: sucC.
  GTP <=> GMP. GTP + H2O <=> GMP + Diphosphate (R00426, EC 3.6.1.9). Catalysed by nucleoside triphosphate diphosphatase: mazG.
  GTP <=> Guanosine 3'-diphosphate 5'-triphosphate. ATP + GTP <=> AMP + Guanosine 3'-diphosphate 5'-triphosphate (R00429, EC 2.7.6.5). Catalysed by GTP pyrophosphokinase: relA (K0J45_06005); GTP diphosphokinase / guanosine-3',5'-bis(diphosphate) 3'-diphosphatase: spoT (K0J45_17955).
  Guanosine 3'-diphosphate 5'-triphosphate <=> Guanosine 3',5'-bis(diphosphate). Guanosine 3'-diphosphate 5'-triphosphate + H2O <=> Guanosine 3',5'-bis(diphosphate) + Orthophosphate (R03409, EC 3.6.1.11, 3.6.1.40). Catalysed by exopolyphosphatase / guanosine-5'-triphosphate,3'-diphosphate pyrophosphatase: K0J45_01755, K0J45_15810.
  Guanosine 3',5'-bis(diphosphate) <=> GDP. Guanosine 3',5'-bis(diphosphate) + H2O <=> GDP + Diphosphate (R00336, EC 3.1.7.2). Catalysed by GTP diphosphokinase / guanosine-3',5'-bis(diphosphate) 3'-diphosphatase: spoT.
  GDP <=> GTP. GTP + Pyruvate <=> GDP + Phosphoenolpyruvate (R00430, EC 2.7.1.40). Catalysed by pyruvate kinase: pyk.
  GTP <=> 3',5'-Cyclic GMP. GTP <=> 3',5'-Cyclic GMP + Diphosphate (R00434, EC 4.6.1.1). Catalysed by adenylate cyclase: K0J45_05175; adenylate cyclase, class 1: K0J45_01650; adenylate cyclase, class 2: cyaB (K0J45_07675).
  GMP <=> Guanosine. ATP + Guanosine <=> ADP + GMP (R01228, EC 2.7.1.73). Catalysed by inosine kinase: K0J45_11395.
  Guanine <=> GMP. GMP + Diphosphate <=> Guanine + 5-Phospho-alpha-D-ribose 1-diphosphate (R01229, EC 2.4.2.8). Catalysed by hypoxanthine phosphoribosyltransferase: hpt (K0J45_16140).
  Xanthine <=> Xanthosine 5'-phosphate. Xanthosine 5'-phosphate + Diphosphate <=> Xanthine + 5-Phospho-alpha-D-ribose 1-diphosphate (R02142, EC 2.4.2.8). Catalysed by hypoxanthine phosphoribosyltransferase: hpt.
  Xanthosine 5'-phosphate <=> Xanthosine. Xanthosine 5'-phosphate + H2O <=> Xanthosine + Orthophosphate (R02719, EC 3.1.3.5). Catalysed by 5'-nucleotidase: K0J45_06365; 5'-nucleotidase: K0J45_07645; 5'/3'-nucleotidase: surE; 5'-nucleotidase / UDP-sugar diphosphatase: ushA.
  Xanthosine <=> Xanthine. Xanthosine + Orthophosphate <=> Xanthine + alpha-D-Ribose 1-phosphate (R02297, EC 2.4.2.1). Catalysed by purine-nucleoside phosphorylase: deoD.
  dGTP <=> dGMP. dGTP + H2O <=> dGMP + Diphosphate (R01855, EC 3.6.1.-). Catalysed by XTP/dITP diphosphohydrolase: rdgB (K0J45_05670).
  dGTP <=> Deoxyguanosine. dGTP + H2O <=> Deoxyguanosine + Triphosphate (R01856, EC 3.1.5.1). Catalysed by dGTPase: K0J45_09770.
  Deoxyguanosine <=> dGMP. dGMP + H2O <=> Deoxyguanosine + Orthophosphate (R01968, EC 3.1.3.5, 3.1.3.89). Catalysed by 5'-nucleotidase: K0J45_06365; 5'-nucleotidase: K0J45_07645; 5'/3'-nucleotidase: surE; 5'-deoxynucleotidase: yfbR (K0J45_09775); 5'-nucleotidase / UDP-sugar diphosphatase: ushA.
  Deoxyguanosine <=> Guanine. Deoxyguanosine + Orthophosphate <=> Guanine + 2-Deoxy-D-ribose 1-phosphate (R01969, EC 2.4.2.1). Catalysed by purine-nucleoside phosphorylase: deoD.
  GTP <=> dGTP. GTP + Formate <=> dGTP + CO2 + H2O (R11633, EC 1.1.98.6). Catalysed by ribonucleoside-triphosphate reductase (formate): nrdD (K0J45_12595).
  Dihydrofolate <=> Folate. Dihydrofolate + NAD+ <=> Folate + NADH + H+ (R02235, EC 1.5.1.3). Catalysed by dihydrofolate reductase: folA.
  Folate <=> Tetrahydrofolate. Tetrahydrofolate + 2 NAD+ <=> Folate + 2 NADH + 2 H+ (R00937, EC 1.5.1.3). Catalysed by dihydrofolate reductase: folA.
  Tetrahydrofolate <=> 10-Formyltetrahydrofolate. 10-Formyltetrahydrofolate + H2O <=> Formate + Tetrahydrofolate (R00944, EC 3.5.1.10). Catalysed by formyltetrahydrofolate deformylase: purU (K0J45_13570).
  Folinic acid <=> 5,10-Methenyltetrahydrofolate. ATP + Folinic acid + H+ <=> ADP + Orthophosphate + 5,10-Methenyltetrahydrofolate (R02301, EC 6.3.3.2). Catalysed by 5-formyltetrahydrofolate cyclo-ligase: K0J45_15765.
  Tetrahydrofolate <=> 10-Formyltetrahydrofolate. L-Methionyl-tRNA + 10-Formyltetrahydrofolate <=> Tetrahydrofolate + N-Formylmethionyl-tRNA (R03940, EC 2.1.2.9). Catalysed by methionyl-tRNA formyltransferase: fmt (K0J45_19165).
  Tetrahydrofolate <=> 5,10-Methenyltetrahydrofolate. 5'-Phosphoribosylglycinamide + 5,10-Methenyltetrahydrofolate + H2O <=> 5'-Phosphoribosyl-N-formylglycinamide + Tetrahydrofolate (R04326, EC 2.1.2.2). Catalysed by phosphoribosylglycinamide formyltransferase 1: purN.
  Folate <=> Tetrahydrofolate. Tetrahydrofolate + 2 NADP+ <=> Folate + 2 NADPH + 2 H+ (R00940, EC 1.5.1.3). Catalysed by dihydrofolate reductase: folA.
  Dihydrofolate <=> Folate. Dihydrofolate + NADP+ <=> Folate + NADPH + H+ (R02236, EC 1.5.1.3). Catalysed by dihydrofolate reductase: folA.
  L-Methionine <=> Methanethiol. O-Acetyl-L-homoserine + Methanethiol <=> L-Methionine + Acetate (R00651, EC 2.5.1.49). Catalysed by O-acetylhomoserine (thiol)-lyase: K0J45_13910.
  Hydrogen sulfide <=> Thiosulfate. Thiosulfate + Menaquinol <=> Sulfite + Hydrogen sulfide + Menaquinone (R10149, EC 1.8.5.5). Catalysed by thiosulfate reductase / polysulfide reductase chain A: phsA (K0J45_03100).
  Thiosulfate <=> Sulfite. Thiosulfate + Cyanide ion <=> Sulfite + Thiocyanate (R01931, EC 2.8.1.1). Catalysed by thiosulfate/3-mercaptopyruvate sulfurtransferase: K0J45_04905; thiosulfate sulfurtransferase: glpE (K0J45_19015); thiosulfate sulfurtransferase: K0J45_12560, K0J45_18100.
  P1,P4-Bis(5'-adenosyl)tetraphosphate <=> ADP. P1,P4-Bis(5'-adenosyl)tetraphosphate + H2O <=> 2 ADP (R00125, EC 3.6.1.41). Catalysed by bis(5'-nucleosyl)-tetraphosphatase (symmetrical): K0J45_04465.
  AMP <=> Adenine. AMP + H2O <=> Adenine + D-Ribose 5-phosphate (R00182, EC 3.2.2.4). Catalysed by pyrimidine/purine-5'-nucleotide nucleosidase: ppnN (K0J45_14150).
  Adenosine <=> Adenine. Adenosine + Orthophosphate <=> Adenine + alpha-D-Ribose 1-phosphate (R01561, EC 2.4.2.1). Catalysed by purine-nucleoside phosphorylase: deoD; purine-nucleoside/S-methyl-5'-thioadenosine phosphorylase / adenosine deaminase: pgeF.
  AMP <=> Adenine. AMP + Diphosphate <=> Adenine + 5-Phospho-alpha-D-ribose 1-diphosphate (R00190, EC 2.4.2.7). Catalysed by adenine phosphoribosyltransferase: apt (K0J45_11435).
  ATP <=> AMP. ATP + H2O <=> AMP + Diphosphate (R00087, EC 3.6.1.9). Catalysed by nucleoside triphosphate diphosphatase: mazG.
  ATP <=> 3',5'-Cyclic AMP. ATP <=> 3',5'-Cyclic AMP + Diphosphate (R00089, EC 4.6.1.1). Catalysed by adenylate cyclase: K0J45_05175; adenylate cyclase, class 1: K0J45_01650; adenylate cyclase, class 2: cyaB.
  3',5'-Cyclic AMP <=> AMP. 3',5'-Cyclic AMP + H2O <=> AMP (R00191, EC 3.1.4.53). Catalysed by 3',5'-cyclic-AMP phosphodiesterase: cpdA (K0J45_02765).
  dATP <=> dADP. dATP + Pyruvate <=> dADP + Phosphoenolpyruvate (R01138, EC 2.7.1.40). Catalysed by pyruvate kinase: pyk.
  dADP <=> dAMP. ATP + dAMP <=> ADP + dADP (R01547, EC 2.7.4.3). Catalysed by adenylate kinase: adk.
  dAMP <=> Deoxyadenosine. dAMP + H2O <=> Deoxyadenosine + Orthophosphate (R02088, EC 3.1.3.5, 3.1.3.89). Catalysed by 5'-nucleotidase: K0J45_06365; 5'-nucleotidase: K0J45_07645; 5'/3'-nucleotidase: surE; 5'-deoxynucleotidase: yfbR; 5'-nucleotidase / UDP-sugar diphosphatase: ushA.
  Deoxyadenosine <=> Deoxyinosine. Deoxyadenosine + H2O <=> Deoxyinosine + Ammonia (R02556, EC 3.5.4.4). Catalysed by adenosine deaminase: add.
  Deoxyadenosine <=> Adenine. Deoxyadenosine + Orthophosphate <=> Adenine + 2-Deoxy-D-ribose 1-phosphate (R02557, EC 2.4.2.1). Catalysed by purine-nucleoside phosphorylase: deoD.
  ATP <=> dATP. ATP + Formate <=> dATP + CO2 + H2O (R11634, EC 1.1.98.6). Catalysed by ribonucleoside-triphosphate reductase (formate): nrdD.
  L-Methionine <=> Methanethiol. L-Methionine + H2O <=> Methanethiol + Ammonia + 2-Oxobutanoate (R00654, EC 4.4.1.11). Catalysed by methionine-gamma-lyase: megL (K0J45_12810).
  L-Methionine <=> L-Methionine S-oxide. L-Methionine + Thioredoxin disulfide + H2O <=> L-Methionine S-oxide + Thioredoxin (R02025, EC 1.8.4.14). Catalysed by L-methionine (R)-S-oxide reductase: K0J45_09085.
  Cob(I)yrinate a,c diamide <=> Adenosyl cobyrinate a,c diamide. Cob(I)yrinate a,c diamide + ATP <=> Adenosyl cobyrinate a,c diamide + Triphosphate (R05220, EC 2.5.1.17). Catalysed by cob(I)alamin adenosyltransferase: cobO.
  1-(5'-Phosphoribosyl)-5-amino-4-imidazolecarboxamide <=> 5-Amino-4-imidazolecarboxyamide. 1-(5'-Phosphoribosyl)-5-amino-4-imidazolecarboxamide + Diphosphate <=> 5-Amino-4-imidazolecarboxyamide + 5-Phospho-alpha-D-ribose 1-diphosphate (R04378, EC 2.4.2.7). Catalysed by adenine phosphoribosyltransferase: apt.
  IMP <=> Inosine. ATP + Inosine <=> ADP + IMP (R01131, EC 2.7.1.73). Catalysed by inosine kinase: K0J45_11395.
  Hypoxanthine <=> Deoxyinosine. Deoxyinosine + Orthophosphate <=> Hypoxanthine + 2-Deoxy-D-ribose 1-phosphate (R02748, EC 2.4.2.1). Catalysed by purine-nucleoside phosphorylase: deoD.
  IMP <=> Hypoxanthine. IMP + Diphosphate <=> Hypoxanthine + 5-Phospho-alpha-D-ribose 1-diphosphate (R01132, EC 2.4.2.8). Catalysed by hypoxanthine phosphoribosyltransferase: hpt.
  Dimethylallyl diphosphate <=> tRNA containing 6-isopentenyladenosine. Dimethylallyl diphosphate + tRNA adenine <=> Diphosphate + tRNA containing 6-isopentenyladenosine (R01122, EC 2.5.1.75). Catalysed by tRNA dimethylallyltransferase: miaA (K0J45_02895).
  3-Methyl-2-oxobutanoic acid <=> L-Valine. L-Valine + Pyruvate <=> 3-Methyl-2-oxobutanoic acid + L-Alanine (R01215, EC 2.6.1.66). Catalysed by alanine-synthesizing transaminase: K0J45_09780.
  3-Methyl-2-oxobutanoic acid <=> L-Valine. L-Valine + H2O + NAD+ <=> 3-Methyl-2-oxobutanoic acid + Ammonia + NADH + H+ (R01434, EC 1.4.1.9). Catalysed by leucine dehydrogenase: K0J45_07900.
  3-Methyl-2-oxobutanoic acid <=> [Dihydrolipoyllysine-residue (2-methylpropanoyl)transferase] S-(2-methylpropanoyl)dihydrolipoyllysine. 3-Methyl-2-oxobutanoic acid + Enzyme N6-(lipoyl)lysine <=> [Dihydrolipoyllysine-residue (2-methylpropanoyl)transferase] S-(2-methylpropanoyl)dihydrolipoyllysine + CO2 (R01701, EC 1.2.4.4). Catalysed by 2-oxoisovalerate dehydrogenase E1 component subunit alpha: K0J45_09835; 2-oxoisovalerate dehydrogenase E1 component subunit beta: K0J45_09840; 2-oxoisovalerate dehydrogenase E1 component: K0J45_04585.
  2-Oxobutanoate <=> Propanoyl-CoA. 2-Oxobutanoate + CoA <=> Propanoyl-CoA + Formate (R06987, EC 2.3.1.54). Catalysed by formate C-acetyltransferase: pflB.
  2-Oxobutanoate <=> 2-(alpha-Hydroxypropyl)thiamine diphosphate. 2-Oxobutanoate + Thiamin diphosphate <=> 2-(alpha-Hydroxypropyl)thiamine diphosphate + CO2 (R10996, EC 1.2.4.4). Catalysed by 2-oxoisovalerate dehydrogenase E1 component subunit alpha: K0J45_09835; 2-oxoisovalerate dehydrogenase E1 component subunit beta: K0J45_09840; 2-oxoisovalerate dehydrogenase E1 component: K0J45_04585.

The pathway described above: Metabolic pathways - Shewanella alkalitolerans
KEGG pathway shns01100
